Biosynthesis of cofactors - Celeribacter baekdonensis
KEGG pathway cbak01240
Organism: Celeribacter baekdonensis (Prokaryotes > Bacteria > Alphaproteobacteria > Celeribacter)
Derived from the reference map by orthology, which does not show that the pathway is active here.
Only part of this genome's gene assignments is listed here.
Class: Pathway map

[Cobalamin biosynthesis, cobyrinate a,c-diamide => cobalamin (module M00122, complete in this genome)]
(1) Cob(II)yrinate a,c diamide => Adenosyl cobyrinate a,c diamide. 2 ATP + 2 Cob(II)yrinate a,c diamide + [Reduced NADPH---hemoprotein reductase] <=> 2 Triphosphate + 2 Adenosyl cobyrinate a,c diamide + [Oxidized NADPH---hemoprotein reductase] (R12184, EC 2.5.1.17). Catalysed by cob(I)alamin adenosyltransferase: cobO (DA792_15355).
(2) Adenosyl cobyrinate a,c diamide => Adenosyl cobyrinate hexaamide. Reaction R05225.
(3) Adenosyl cobyrinate hexaamide => Adenosyl cobinamide. Reaction R07302.
(4) Adenosyl cobinamide => Adenosyl cobinamide phosphate. Adenosyl cobinamide + ATP <=> Adenosyl cobinamide phosphate + ADP (R05221, EC 2.7.1.156). Catalysed by adenosylcobinamide kinase / adenosylcobinamide-phosphate guanylyltransferase: DA792_13890. Alternatively: Adenosyl cobinamide + GTP <=> Adenosyl cobinamide phosphate + GDP (R06558, EC 2.7.1.156). Catalysed by adenosylcobinamide kinase / adenosylcobinamide-phosphate guanylyltransferase: DA792_13890.
(5) Adenosyl cobinamide phosphate => Adenosine-GDP-cobinamide. Adenosyl cobinamide phosphate + GTP <=> Adenosine-GDP-cobinamide + Diphosphate (R05222, EC 2.7.7.62). Catalysed by adenosylcobinamide kinase / adenosylcobinamide-phosphate guanylyltransferase: DA792_13890.
(6) New starting compound: Dimethylbenzimidazole => N1-(5-Phospho-alpha-D-ribosyl)-5,6-dimethylbenzimidazole. Nicotinate D-ribonucleotide + Dimethylbenzimidazole <=> Nicotinate + N1-(5-Phospho-alpha-D-ribosyl)-5,6-dimethylbenzimidazole + H+ (R04148, EC 2.4.2.21). Catalysed by nicotinate-nucleotide--dimethylbenzimidazole phosphoribosyltransferase: cobT (DA792_04860).
(7) N1-(5-Phospho-alpha-D-ribosyl)-5,6-dimethylbenzimidazole => alpha-Ribazole. N1-(5-Phospho-alpha-D-ribosyl)-5,6-dimethylbenzimidazole + H2O <=> alpha-Ribazole + Orthophosphate (R04594, EC 3.1.3.73). Catalysed by alpha-ribazole phosphatase: DA792_13895.
(8) Adenosine-GDP-cobinamide + alpha-Ribazole => Cobamide coenzyme. Cobamide coenzyme + GMP <=> Adenosine-GDP-cobinamide + alpha-Ribazole (R05223, EC 2.7.8.26). Catalysed by adenosylcobinamide-GDP ribazoletransferase: cobS (DA792_04855).

[Lipoic acid biosynthesis, plants and bacteria, octanoyl-ACP => dihydrolipoyl-E2/H (module M00881, complete in this genome)]
(1) Octanoyl-[acp] => [Lipoyl-carrier protein E2]-N6-octanoyl-L-lysine. Reaction R12427.
(2) [Lipoyl-carrier protein E2]-N6-octanoyl-L-lysine => Enzyme N6-(dihydrolipoyl)lysine. [Lipoyl-carrier protein E2]-N6-octanoyl-L-lysine + [Fe-S] cluster scaffold protein carrying a [4Fe-4S]2+ cluster + 2 S-Adenosyl-L-methionine + 2 Reduced [2Fe-2S] ferredoxin + 8 H+ <=> Enzyme N6-(dihydrolipoyl)lysine + [Fe-S] cluster scaffold protein + 2 Hydrogen sulfide + 4 Fe2+ + 2 L-Methionine + 2 5'-Deoxyadenosine + 2 Oxidized [2Fe-2S] ferredoxin (R12423, EC 2.8.1.8). Catalysed by lipoyl synthase: lipA (DA792_07015).
(3) From the substrate of step 1: Octanoyl-[acp] => [Glycine cleavage system H]-N6-octanoyl-L-lysine. Reaction R12428.
(4) [Glycine cleavage system H]-N6-octanoyl-L-lysine => Dihydrolipoylprotein. [Glycine cleavage system H]-N6-octanoyl-L-lysine + [Fe-S] cluster scaffold protein carrying a [4Fe-4S]2+ cluster + 2 S-Adenosyl-L-methionine + 2 Reduced [2Fe-2S] ferredoxin + 8 H+ <=> Dihydrolipoylprotein + [Fe-S] cluster scaffold protein + 2 Hydrogen sulfide + 4 Fe2+ + 2 L-Methionine + 2 5'-Deoxyadenosine + 2 Oxidized [2Fe-2S] ferredoxin (R12424, EC 2.8.1.8). Catalysed by lipoyl synthase: lipA.

[Pimeloyl-ACP biosynthesis, BioC-BioH pathway, malonyl-ACP => pimeloyl-ACP (module M00572, partly present)]
(1) Malonyl-[acyl-carrier protein] => Malonyl-[acp] methyl ester. Reaction R09543.
(2) Malonyl-[acp] methyl ester => 3-Ketoglutaryl-[acp] methyl ester. Malonyl-[acp] methyl ester + Malonyl-[acyl-carrier protein] <=> 3-Ketoglutaryl-[acp] methyl ester + CO2 + Acyl-carrier protein (R10115, EC 2.3.1.179). Catalysed by 3-oxoacyl-[acyl-carrier-protein] synthase II: fabF (DA792_06335).
(3) 3-Ketoglutaryl-[acp] methyl ester => 3-Hydroxyglutaryl-[acp] methyl ester. 3-Ketoglutaryl-[acp] methyl ester + NADPH + H+ <=> 3-Hydroxyglutaryl-[acp] methyl ester + NADP+ (R10116, EC 1.1.1.100). Catalysed by 3-oxoacyl-[acyl-carrier protein] reductase: DA792_16055.
(4) 3-Hydroxyglutaryl-[acp] methyl ester => Enoylglutaryl-[acp] methyl ester. 3-Hydroxyglutaryl-[acp] methyl ester <=> Enoylglutaryl-[acp] methyl ester + H2O (R10117, EC 4.2.1.59). Catalysed by 3-hydroxyacyl-[acyl-carrier-protein] dehydratase: fabZ (DA792_08060).
(5) Enoylglutaryl-[acp] methyl ester => Glutaryl-[acp] methyl ester. Reaction R10118.
(6) Glutaryl-[acp] methyl ester => 3-Ketopimeloyl-[acp] methyl ester. Glutaryl-[acp] methyl ester + Malonyl-[acyl-carrier protein] <=> 3-Ketopimeloyl-[acp] methyl ester + CO2 + Acyl-carrier protein (R10119, EC 2.3.1.179). Catalysed by 3-oxoacyl-[acyl-carrier-protein] synthase II: fabF.
(7) 3-Ketopimeloyl-[acp] methyl ester => 3-Hydroxypimeloyl-[acp] methyl ester. 3-Ketopimeloyl-[acp] methyl ester + NADPH + H+ <=> 3-Hydroxypimeloyl-[acp] methyl ester + NADP+ (R10120, EC 1.1.1.100). Catalysed by 3-oxoacyl-[acyl-carrier protein] reductase: DA792_16055.
(8) 3-Hydroxypimeloyl-[acp] methyl ester => Enoylpimeloyl-[acp] methyl ester. 3-Hydroxypimeloyl-[acp] methyl ester <=> Enoylpimeloyl-[acp] methyl ester + H2O (R10121, EC 4.2.1.59). Catalysed by 3-hydroxyacyl-[acyl-carrier-protein] dehydratase: fabZ.
(9) Enoylpimeloyl-[acp] methyl ester => Pimeloyl-[acyl-carrier protein] methyl ester. Reaction R10122.
(10) Pimeloyl-[acyl-carrier protein] methyl ester => Pimeloyl-[acyl-carrier protein]. Reaction R09725.

[Further reactions]
Uroporphyrinogen III => Precorrin 2. 2 S-Adenosyl-L-methionine + Uroporphyrinogen III <=> 2 S-Adenosyl-L-homocysteine + Precorrin 2 (R03194, EC 2.1.1.107). Catalysed by uroporphyrin-III C-methyltransferase: cobA (DA792_07465).
Cobalt-sirohydrochlorin => Cobalt-factor III. Cobalt-sirohydrochlorin + S-Adenosyl-L-methionine <=> Cobalt-factor III + S-Adenosyl-L-homocysteine (R05808, EC 2.1.1.151). Catalysed by precorrin-2/cobalt-factor-2 C20-methyltransferase: cobI (DA792_15255).
Cobalt-factor III => Cobalt-precorrin 4. S-Adenosyl-L-methionine + Cobalt-factor III + Reduced acceptor <=> S-Adenosyl-L-homocysteine + Cobalt-precorrin 4 + Acceptor (R11580, EC 2.1.1.272). Catalysed by cobalt-precorrin 5A hydrolase / cobalt-factor III methyltransferase / precorrin-3B C17-methyltransferase: cobJ (DA792_15250).
Cobalt-precorrin 4 => Cobalt-precorrin 5A. Cobalt-precorrin 4 + S-Adenosyl-L-methionine <=> Cobalt-precorrin 5A + S-Adenosyl-L-homocysteine (R05810, EC 2.1.1.271). Catalysed by precorrin-4/cobalt-precorrin-4 C11-methyltransferase: cobM (DA792_15245).
Cobalt-precorrin 5A => Cobalt-precorrin 5B. Cobalt-precorrin 5A + H2O <=> Cobalt-precorrin 5B + Acetaldehyde (R07772, EC 3.7.1.12). Catalysed by cobalt-precorrin 5A hydrolase / cobalt-factor III methyltransferase / precorrin-3B C17-methyltransferase: cobJ.
Precorrin 2 => Precorrin 3A. S-Adenosyl-L-methionine + Precorrin 2 <=> S-Adenosyl-L-homocysteine + Precorrin 3A + H+ (R03948, EC 2.1.1.130). Catalysed by precorrin-2/cobalt-factor-2 C20-methyltransferase: cobI.
Precorrin 3B => Precorrin 4. S-Adenosyl-L-methionine + Precorrin 3B <=> S-Adenosyl-L-homocysteine + Precorrin 4 (R05180, EC 2.1.1.131). Catalysed by cobalt-precorrin 5A hydrolase / cobalt-factor III methyltransferase / precorrin-3B C17-methyltransferase: cobJ.
Precorrin 4 => Precorrin 5. S-Adenosyl-L-methionine + Precorrin 4 <=> S-Adenosyl-L-homocysteine + Precorrin 5 (R05181, EC 2.1.1.133). Catalysed by precorrin-4/cobalt-precorrin-4 C11-methyltransferase: cobM.
Hydrogenobyrinate a,c diamide => Cob(II)yrinate a,c diamide. Hydrogenobyrinate a,c diamide + Cobalt ion + ATP + H2O <=> Cob(II)yrinate a,c diamide + Orthophosphate + ADP + H+ (R05227, EC 6.6.1.2). Catalysed by cobaltochelatase CobS: cobS (DA792_10790); cobaltochelatase CobT: cobT (DA792_10810).
Coproporphyrinogen III => Protoporphyrinogen IX. Coproporphyrinogen III + 2 S-Adenosyl-L-methionine <=> Protoporphyrinogen IX + 2 CO2 + 2 L-Methionine + 2 5'-Deoxyadenosine (R06895, EC 1.3.98.3). Catalysed by oxygen-independent coproporphyrinogen III oxidase: hemN (DA792_19040).
Protoporphyrinogen IX => Protoporphyrin. Protoporphyrinogen IX + 3 Acceptor <=> Protoporphyrin + 3 Reduced acceptor (R12605, EC 1.3.99.-). Catalysed by protoporphyrinogen IX oxidase: hemJ (DA792_16735).
GTP => 2,5-Diamino-6-(5-phospho-D-ribosylamino)pyrimidin-4(3H)-one. GTP + 4 H2O <=> Formate + 2,5-Diamino-6-(5-phospho-D-ribosylamino)pyrimidin-4(3H)-one + 2 Orthophosphate (R00425, EC 3.5.4.25). Catalysed by GTP cyclohydrolase II: ribA (DA792_17955); 3,4-dihydroxy 2-butanone 4-phosphate synthase / GTP cyclohydrolase II: ribB (DA792_04725).
2,5-Diamino-6-(5-phospho-D-ribosylamino)pyrimidin-4(3H)-one => 5-Amino-6-(5'-phosphoribosylamino)uracil. 2,5-Diamino-6-(5-phospho-D-ribosylamino)pyrimidin-4(3H)-one + H2O <=> 5-Amino-6-(5'-phosphoribosylamino)uracil + Ammonia (R03459, EC 3.5.4.26). Catalysed by diaminohydroxyphosphoribosylaminopyrimidine deaminase / 5-amino-6-(5-phosphoribosylamino)uracil reductase: ribD (DA792_04695).
5-Amino-6-(5'-phosphoribosylamino)uracil => 5-Amino-6-(5'-phospho-D-ribitylamino)uracil. 5-Amino-6-(5'-phospho-D-ribitylamino)uracil + NADP+ <=> 5-Amino-6-(5'-phosphoribosylamino)uracil + NADPH + H+ (R03458, EC 1.1.1.193). Catalysed by diaminohydroxyphosphoribosylaminopyrimidine deaminase / 5-amino-6-(5-phosphoribosylamino)uracil reductase: ribD.
D-Ribulose 5-phosphate => L-3,4-Dihydroxybutan-2-one 4-phosphate. D-Ribulose 5-phosphate <=> L-3,4-Dihydroxybutan-2-one 4-phosphate + Formate (R07281, EC 4.1.99.12). Catalysed by 3,4-dihydroxy 2-butanone 4-phosphate synthase / GTP cyclohydrolase II: ribB.
4-Hydroxybenzoate + all-trans-Polyprenyl diphosphate => 4-Hydroxy-3-polyprenylbenzoate. all-trans-Polyprenyl diphosphate + 4-Hydroxybenzoate <=> 4-Hydroxy-3-polyprenylbenzoate + Diphosphate (R05000, EC 2.5.1.39). Catalysed by 4-hydroxybenzoate polyprenyltransferase: ubiA (DA792_18500).
2-Polyprenyl-6-methoxyphenol => 2-Methoxy-6-all-trans-polyprenyl-1,4-benzoquinol. 2-Polyprenyl-6-methoxyphenol + Oxygen <=> 2-Methoxy-6-all-trans-polyprenyl-1,4-benzoquinol + H2O (R12658, EC 1.14.13.-). Catalysed by 2-octaprenyl-6-methoxyphenol hydroxylase: DA792_10735, DA792_17985.
Quinolinate => Nicotinate D-ribonucleotide. Nicotinate D-ribonucleotide + Diphosphate + CO2 <=> Quinolinate + 5-Phospho-alpha-D-ribose 1-diphosphate (R03348, EC 2.4.2.19). Catalysed by nicotinate-nucleotide pyrophosphorylase (carboxylating): nadC (DA792_01025).
Glycine => 5-Aminolevulinate. Succinyl-CoA + Glycine <=> 5-Aminolevulinate + CoA + CO2 (R00830, EC 2.3.1.37). Catalysed by 5-aminolevulinate synthase: hemA (DA792_09265).
6-(Hydroxymethyl)-7,8-dihydropterin => Dihydropteroate. 6-(Hydroxymethyl)-7,8-dihydropterin + 4-Aminobenzoate <=> Dihydropteroate + H2O (R03066, EC 2.5.1.15). Catalysed by dihydropteroate synthase: folP (DA792_11680).
6-Hydroxymethyl-7,8-dihydropterin diphosphate => Dihydropteroate. 6-Hydroxymethyl-7,8-dihydropterin diphosphate + 4-Aminobenzoate <=> Diphosphate + Dihydropteroate (R03067, EC 2.5.1.15). Catalysed by dihydropteroate synthase: folP.
2-Oxo-3-hydroxy-4-phosphobutanoate <=> O-Phospho-4-hydroxy-L-threonine. O-Phospho-4-hydroxy-L-threonine + 2-Oxoglutarate <=> 2-Oxo-3-hydroxy-4-phosphobutanoate + L-Glutamate (R05085, EC 2.6.1.52). Catalysed by phosphoserine aminotransferase: DA792_17320.
Pyridoxine phosphate => Pyridoxal phosphate. Pyridoxine phosphate + Oxygen <=> Hydrogen peroxide + Pyridoxal phosphate (R00278, EC 1.4.3.5). Catalysed by pyridoxamine 5'-phosphate oxidase: pdxH (DA792_10070).
3-Methyl-2-oxobutanoic acid => 2-Dehydropantoate. 5,10-Methylenetetrahydrofolate + 3-Methyl-2-oxobutanoic acid + H2O <=> Tetrahydrofolate + 2-Dehydropantoate (R01226, EC 2.1.2.11). Catalysed by 3-methyl-2-oxobutanoate hydroxymethyltransferase: panB (DA792_13825).
Pantetheine 4'-phosphate => Dephospho-CoA. ATP + Pantetheine 4'-phosphate <=> Diphosphate + Dephospho-CoA (R03035, EC 2.7.7.3). Catalysed by pantetheine-phosphate adenylyltransferase: DA792_05055.
Carbamoyl phosphate => N-Carbamoyl-L-aspartate. Carbamoyl phosphate + L-Aspartate <=> Orthophosphate + N-Carbamoyl-L-aspartate (R01397, EC 2.1.3.2). Catalysed by aspartate carbamoyltransferase catalytic subunit: pyrB (DA792_18550).
(8S)-3',8-Cyclo-7,8-dihydroguanosine 5'-triphosphate => Precursor Z. (8S)-3',8-Cyclo-7,8-dihydroguanosine 5'-triphosphate + H2O <=> Precursor Z + Diphosphate (R11372, EC 4.6.1.17). Catalysed by cyclic pyranopterin monophosphate synthase: moaC (DA792_05215).
Precursor Z => Molybdopterin. Precursor Z + 2 Thiocarboxy-[sulfur-carrier protein] <=> Molybdopterin + 2 Sulfur-carrier protein (R09395, EC 2.8.1.12). Catalysed by molybdopterin synthase catalytic subunit: DA792_18485.
Molybdopterin => Adenylated molybdopterin. ATP + Molybdopterin <=> Diphosphate + Adenylated molybdopterin (R09726, EC 2.7.7.75). Catalysed by molybdopterin adenylyltransferase: moaB (DA792_18565).
3-Aminopropanal => beta-Alanine. 3-Aminopropanal + NAD+ + H2O <=> beta-Alanine + NADH + H+ (R00904, EC 1.2.1.3). Catalysed by aldehyde dehydrogenase (NAD+): DA792_07775, DA792_20545.
Tetrahydrofolate => 5,10-Methylenetetrahydrofolate. 5,10-Methylenetetrahydrofolate + Glycine + H2O <=> Tetrahydrofolate + L-Serine (R00945, EC 2.1.2.1). Catalysed by glycine hydroxymethyltransferase: glyA (DA792_01665), glyA (DA792_12940).
7,8-Dihydroneopterin 3'-triphosphate => 7,8-Dihydroneopterin. 7,8-Dihydroneopterin 3'-triphosphate + 3 H2O <=> 7,8-Dihydroneopterin + 3 Orthophosphate (R04620, EC 3.1.3.1). Catalysed by alkaline phosphatase D: DA792_09275.
Heme => Heme O. Heme + H2O + trans,trans-Farnesyl diphosphate <=> Heme O + Diphosphate (R07411, EC 2.5.1.141). Catalysed by heme o synthase: DA792_12475.
GTP => 7,8-Dihydroneopterin 3'-triphosphate. GTP + H2O <=> 7,8-Dihydroneopterin 3'-triphosphate + Formate (R00424, EC 3.5.4.16). Catalysed by GTP cyclohydrolase IB: DA792_11730.
UDP-glucuronate <=> UDP-D-galacturonate (R01385, EC 5.1.3.6). Catalysed by UDP-glucuronate 4-epimerase: DA792_21440.
Enzyme N6-(dihydrolipoyl)lysine <=> Enzyme N6-(lipoyl)lysine. Enzyme N6-(dihydrolipoyl)lysine + NAD+ <=> Enzyme N6-(lipoyl)lysine + NADH + H+ (R07618, EC 1.8.1.4). Catalysed by dihydrolipoyl dehydrogenase: lpdA (DA792_05345), lpdA (DA792_14180).
Nicotinate => Nicotinate D-ribonucleotide. Nicotinate D-ribonucleotide + Diphosphate + ADP + Orthophosphate <=> Nicotinate + 5-Phospho-alpha-D-ribose 1-diphosphate + ATP + H2O + H+ (R01724, EC 6.3.4.21). Catalysed by nicotinate phosphoribosyltransferase: pncB (DA792_17180).
Cob(I)alamin => Cobamide coenzyme. ATP + Cob(I)alamin <=> Triphosphate + Cobamide coenzyme (R01492, EC 2.5.1.17). Catalysed by cob(I)alamin adenosyltransferase: cobO.
Reduced FMN => Dimethylbenzimidazole. Reduced FMN + Oxygen <=> Dimethylbenzimidazole + D-Erythrose 4-phosphate + H2O (R09083, EC 1.13.11.79). Catalysed by 5,6-dimethylbenzimidazole synthase: bluB (DA792_20280).

[Other genes on the map]
folK (DA792_15185): 2-amino-4-hydroxy-6-hydroxymethyldihydropteridine diphosphokinase [K00950; EC 2.7.6.3]

[Modules complete in this genome]
Cobalamin biosynthesis, cobyrinate a,c-diamide => cobalamin (M00122)
Lipoic acid biosynthesis, plants and bacteria, octanoyl-ACP => dihydrolipoyl-E2/H (M00881)
